One subsystem of 1010840.4 (emmamglass/PATHGENN), a genome-scale metabolic model of Streptococcus pyogenes MGAS1882: 5 reactions and 3 genes.
The model file names no subsystems; reactions are grouped by the subsystem or pathway that their identifiers have in BiGG, VMH, KEGG or MetaCyc, so a group may be only a fragment of its pathway.
Gene identifiers with a prefix, such as sequ:Q426_07040, appear to be sequence matches in KEGG and can belong to other species.

reaction | equation | compartment | EC | gene rule | PMID
4-isopropenyl-7-methyloxepan-2-one lactonohydrolase | (4S,7R)-4-Isopropenyl-7-methyl-2-oxo-oxepanone + H2O => (3S)-6-Hydroxy-3-isopropenyl-heptanoate + H+ | cytosol | 3.1.1.83 | sequ:Q426_07040 or spz:M5005_Spy1069 | -
limonene,NADPH:oxygen oxidoreductase | (+)-Limonene + NADPH + O2 + H+ => Limonene oxide + H2O + NADP | cytosol | 1.14.13.107 | sesp:BN6_21310 | -
(S)-limonene,NADH:oxygen oxidoreductase | Limonene + NADH + O2 + H+ => (4S)-Limonene-1,2-epoxide + H2O + NAD | cytosol | 1.14.13.107 | sesp:BN6_21310 | -
Limonene 1,2-Monooxygenase | NADH + O2 + H+ + (+)-Limonene => H2O + NAD + Limonene oxide | cytosol | 1.14.13.107 | sesp:BN6_21310 | -
(S)-limonene,NADPH:oxygen oxidoreductase | NADPH + O2 + H+ + Limonene => H2O + NADP + (4S)-Limonene-1,2-epoxide | cytosol | 1.14.13.107 | sesp:BN6_21310 | -

Subsystem: Limonene and pinene degradation